Sterol Metabolism in Saccharomyces cerevisiae S288C
Subsystem of iMM904_peroxisome_fbc2 (silicolife/yeastchassis), a genome-scale metabolic model of Saccharomyces cerevisiae S288C. It holds 49 reactions and 32 genes.

reaction | equation | compartment | EC | gene rule | PMID
C s24 sterol reductase endoplamic reticular | Ergosta 5 7 22 24 28 tetraen 3beta ol + H + Nicotinamide adenine dinucleotide phosphate reduced -> Ergosterol + NADP+ | endoplasmic_Reticulum | 1.3.1.71 | ERG4 [YGL012W] | -
episterol ester hydrolase yeast specific extracellular | 0.01 episterol ester yeast specific + H2O -> 0.01 episterol + H + 0.02 Hexadecanoate n C160 + 0.655 Hexadecenoate n C161 + 0.01 hexacosanoate n C260 + 0.03 octadecanoate n C180 + 0.27 octadecenoate n C181 + 0.015 tetradecanoate n C140 | extra_organism | - | YEH2 [YLR020C] | -
ergosterol ester hydrolase yeast specific extracellular | 0.01 ergosterol ester yeast specific + H2O -> 0.01 Ergosterol + H + 0.02 Hexadecanoate n C160 + 0.655 Hexadecenoate n C161 + 0.01 hexacosanoate n C260 + 0.03 octadecanoate n C180 + 0.27 octadecenoate n C181 + 0.015 tetradecanoate n C140 | extra_organism | - | YEH2 [YLR020C] | -
fecosterol ester hydrolase yeast specific extracellular | 0.01 fecosterol ester yeast specific + H2O -> 0.01 fecosterol + H + 0.02 Hexadecanoate n C160 + 0.655 Hexadecenoate n C161 + 0.01 hexacosanoate n C260 + 0.03 octadecanoate n C180 + 0.27 octadecenoate n C181 + 0.015 tetradecanoate n C140 | extra_organism | - | YEH2 [YLR020C] | -
Hydroxymethylglutaryl CoA reductase | CoA + R Mevalonate + 2 NADP+ <-> 2 H + Hydroxymethylglutaryl CoA + 2 Nicotinamide adenine dinucleotide phosphate reduced | cytosol | 1.1.1.34 | HMG2 [YLR450W] or HMG1 [YML075C] | -
Hydroxymethylglutaryl CoA synthase | CoA + H + Hydroxymethylglutaryl CoA <-> Acetoacetyl CoA + Acetyl CoA + H2O | cytosol | 4.1.3.5 | ERG13 [YML126C] | -
Hydroxymethylglutaryl CoA synthase mitochondrial | CoA + H + Hydroxymethylglutaryl CoA <-> Acetoacetyl CoA + Acetyl CoA + H2O | mitochondria | 4.1.3.5 | ERG13 [YML126C] | -
lanosterol ester hydrolase yeast specific extracellular | H2O + 0.01 lanosterol ester yeast specific -> H + 0.02 Hexadecanoate n C160 + 0.655 Hexadecenoate n C161 + 0.01 hexacosanoate n C260 + 0.01 Lanosterol + 0.03 octadecanoate n C180 + 0.27 octadecenoate n C181 + 0.015 tetradecanoate n C140 | extra_organism | - | YEH2 [YLR020C] | -
lanosterol synthase | S Squalene 2 3 epoxide -> Lanosterol | cytosol | 5.4.99.7 | ERG7 [YHR072W] | -
Acyl CoAlanosterol acyltransferase yeast specific | 0.655 Hexadecenoyl CoA n C161CoA + 0.01 Hexacosanoyl CoA n C260CoA + 0.01 Lanosterol + 0.27 Octadecenoyl CoA n C181CoA + 0.02 Palmitoyl CoA n C160CoA + 0.03 Stearoyl CoA n C180CoA + 0.015 Tetradecanoyl CoA n C140CoA -> CoA + 0.01 lanosterol ester yeast specific | cytosol | - | ARE1 [YCR048W] | -
lanosterol ester hydrolase yeast specific | H2O + 0.01 lanosterol ester yeast specific -> H + 0.02 Hexadecanoate n C160 + 0.655 Hexadecenoate n C161 + 0.01 hexacosanoate n C260 + 0.01 Lanosterol + 0.03 octadecanoate n C180 + 0.27 octadecenoate n C181 + 0.015 tetradecanoate n C140 | cytosol | - | TGL1 [YKL140W] or YEH1 [YLL012W] | -
cytochrome P450 lanosterol 14 alpha demethylase NADP | 2 H + Lanosterol + 3 Nicotinamide adenine dinucleotide phosphate reduced + 3 O2 -> 4 4 dimethylcholesta 8 14 24 trienol + Formate + 4 H2O + 3 NADP+ | cytosol | 1.14.14.1 | ERG11 [YHR007C] and NCP1 [YHR042W] | -
C 14 sterol reductase | 4 4 dimethylcholesta 8 14 24 trienol + H + Nicotinamide adenine dinucleotide phosphate reduced -> 4 4 dimethylzymosterol + NADP+ | cytosol | - | ERG24 [YNL280C] | -
C 4 sterol methyl oxidase 4 4 dimethylzymosterol | 4 4 dimethylzymosterol + 3 H + 3 Nicotinamide adenine dinucleotide phosphate reduced + 3 O2 -> 4 Methylzymosterol intermediate 1 + 4 H2O + 3 NADP+ | cytosol | - | ERG25 [YGR060W] | -
C 3 sterol dehydrogenase 4 methylzymosterol | 4 Methylzymosterol intermediate 1 + NAD+ -> 4 Methylzymosterol intermediate 2 + CO2 + H + Nicotinamide adenine dinucleotide reduced | cytosol | 5.3.3.1 | ERG26 [YGL001C] | -
C 3 sterol keto reductase 4 methylzymosterol | 4 Methylzymosterol intermediate 2 + H + Nicotinamide adenine dinucleotide phosphate reduced -> 4 methylzymosterol + NADP+ | cytosol | 1.1.1.270 | ERG27 [YLR100W] | -
C 4 sterol methyl oxidase 4 methylzymosterol | 4 methylzymosterol + 3 H + 3 Nicotinamide adenine dinucleotide phosphate reduced + 3 O2 -> 4 H2O + 3 NADP+ + zymosterol intermediate 1 | cytosol | - | ERG25 [YGR060W] | -
C 3 sterol dehydrogenase zymosterol | NAD+ + zymosterol intermediate 1 -> CO2 + H + Nicotinamide adenine dinucleotide reduced + zymosterol intermediate 2 | cytosol | 5.3.3.1 | ERG26 [YGL001C] | -
C 3 sterol keto reductase zymosterol | H + Nicotinamide adenine dinucleotide phosphate reduced + zymosterol intermediate 2 -> NADP+ + zymosterol | cytosol | - | ERG27 [YLR100W] | -
cholestenol delta isomerase lumped reaction | S Adenosyl L methionine + O2 + zymosterol -> S Adenosyl L homocysteine + Ergosta 5 7 22 24 28 tetraen 3beta ol + H + 2 H2O | cytosol | 5.3.3.5 | - | -
S adenosyl methionine delta 24 sterol c methyltransferase | S Adenosyl L methionine + zymosterol -> S Adenosyl L homocysteine + fecosterol + H | cytosol | 2.1.1.41 | ERG6 [YML008C] | -
C 8 sterol isomerase | fecosterol -> episterol | cytosol | - | ERG2 [YMR202W] | -
C 5 sterol desaturase | episterol + H + Nicotinamide adenine dinucleotide phosphate reduced + O2 -> ergosta 5 7 24 28 trienol + 2 H2O + NADP+ | cytosol | - | ERG3 [YLR056W] | -
C 22 sterol desaturase NADP | ergosta 5 7 24 28 trienol + H + Nicotinamide adenine dinucleotide phosphate reduced + O2 -> Ergosta 5 7 22 24 28 tetraen 3beta ol + 2 H2O + NADP+ | cytosol | - | NCP1 [YHR042W] and ERG5 [YMR015C] | -
C 22 sterol desaturase NAD | ergosta 5 7 24 28 trienol + H + Nicotinamide adenine dinucleotide reduced + O2 -> Ergosta 5 7 22 24 28 tetraen 3beta ol + 2 H2O + NAD+ | cytosol | - | (CBR1 [YIL043C] and ERG5 [YMR015C] and CYB5 [YNL111C]) or (MCR1 [YKL150W] and ERG5 [YMR015C] and CYB5 [YNL111C]) | -
Acyl CoAepisterol acyltransferase yeast specific | 0.01 episterol + 0.655 Hexadecenoyl CoA n C161CoA + 0.01 Hexacosanoyl CoA n C260CoA + 0.27 Octadecenoyl CoA n C181CoA + 0.02 Palmitoyl CoA n C160CoA + 0.03 Stearoyl CoA n C180CoA + 0.015 Tetradecanoyl CoA n C140CoA -> CoA + 0.01 episterol ester yeast specific | cytosol | - | ARE1 [YCR048W] | -
episterol ester hydrolase yeast specific | 0.01 episterol ester yeast specific + H2O -> 0.01 episterol + H + 0.02 Hexadecanoate n C160 + 0.655 Hexadecenoate n C161 + 0.01 hexacosanoate n C260 + 0.03 octadecanoate n C180 + 0.27 octadecenoate n C181 + 0.015 tetradecanoate n C140 | cytosol | - | TGL1 [YKL140W] or YEH1 [YLL012W] | -
Acyl CoAfecosterol acyltransferase yeast specific | 0.01 fecosterol + 0.655 Hexadecenoyl CoA n C161CoA + 0.01 Hexacosanoyl CoA n C260CoA + 0.27 Octadecenoyl CoA n C181CoA + 0.02 Palmitoyl CoA n C160CoA + 0.03 Stearoyl CoA n C180CoA + 0.015 Tetradecanoyl CoA n C140CoA -> CoA + 0.01 fecosterol ester yeast specific | cytosol | - | ARE1 [YCR048W] | -
fecosterol ester hydrolase yeast specific | 0.01 fecosterol ester yeast specific + H2O -> 0.01 fecosterol + H + 0.02 Hexadecanoate n C160 + 0.655 Hexadecenoate n C161 + 0.01 hexacosanoate n C260 + 0.03 octadecanoate n C180 + 0.27 octadecenoate n C181 + 0.015 tetradecanoate n C140 | cytosol | - | TGL1 [YKL140W] or YEH1 [YLL012W] | -
Acyl CoAzymosterol acyltransferase yeast specific | 0.655 Hexadecenoyl CoA n C161CoA + 0.01 Hexacosanoyl CoA n C260CoA + 0.27 Octadecenoyl CoA n C181CoA + 0.02 Palmitoyl CoA n C160CoA + 0.03 Stearoyl CoA n C180CoA + 0.015 Tetradecanoyl CoA n C140CoA + 0.01 zymosterol -> CoA + 0.01 zymosterol ester yeast specific | cytosol | - | ARE1 [YCR048W] | -
zymosterol ester hydrolase yeast specific | H2O + 0.01 zymosterol ester yeast specific -> H + 0.02 Hexadecanoate n C160 + 0.655 Hexadecenoate n C161 + 0.01 hexacosanoate n C260 + 0.03 octadecanoate n C180 + 0.27 octadecenoate n C181 + 0.015 tetradecanoate n C140 + 0.01 zymosterol | cytosol | - | TGL1 [YKL140W] or YEH1 [YLL012W] | -
cytochrome P450 lanosterol 14 alpha demethylase NAD | 2 H + Lanosterol + 3 Nicotinamide adenine dinucleotide reduced + 3 O2 -> 4 4 dimethylcholesta 8 14 24 trienol + Formate + 4 H2O + 3 NAD+ | cytosol | 1.14.14.1 | (ERG11 [YHR007C] and CBR1 [YIL043C] and CYB5 [YNL111C]) or (ERG11 [YHR007C] and MCR1 [YKL150W] and CYB5 [YNL111C]) | -
mevalonate kinase atp | ATP + R Mevalonate -> R 5 Phosphomevalonate + ADP + H | cytosol | 2.7.1.36 | ERG12 [YMR208W] | -
phosphomevalonate kinase | R 5 Phosphomevalonate + ATP -> R 5 Diphosphomevalonate + ADP | cytosol | 2.7.4.2 | ERG8 [YMR220W] | -
diphosphomevalonate decarboxylase | R 5 Diphosphomevalonate + ATP -> ADP + CO2 + Isopentenyl diphosphate + Phosphate | cytosol | 4.1.1.33 | MVD1 [YNR043W] | -
dimethylallyltranstransferase | Dimethylallyl diphosphate + Isopentenyl diphosphate -> Geranyl diphosphate + Diphosphate | cytosol | 2.5.1.1 | ERG20 [YJL167W] | -
geranyltranstransferase | Geranyl diphosphate + Isopentenyl diphosphate -> Farnesyl diphosphate + Diphosphate | cytosol | 2.5.1.10 | ERG20 [YJL167W] | -
farnesyltranstransferase | Farnesyl diphosphate + Isopentenyl diphosphate -> Geranylgeranyl diphosphate + Diphosphate | cytosol | 2.5.1.29 | BTS1 [YPL069C] | -
Squalene synthase | 2 Farnesyl diphosphate + H + Nicotinamide adenine dinucleotide phosphate reduced -> NADP+ + 2 Diphosphate + Squalene | cytosol | 2.5.1.21 | ERG9 [YHR190W] | -
isopentenyl diphosphate D isomerase | Isopentenyl diphosphate <-> Dimethylallyl diphosphate | cytosol | 5.3.3.2 | IDI1 [YPL117C] | -
mevalonate kinase ctp | CTP + R Mevalonate -> R 5 Phosphomevalonate + CDP + H | cytosol | 2.7.1.36 | ERG12 [YMR208W] | -
mevalonate kinase gtp | GTP + R Mevalonate -> R 5 Phosphomevalonate + GDP + H | cytosol | 2.7.1.36 | ERG12 [YMR208W] | -
mevalonate kinase utp | R Mevalonate + UTP -> R 5 Phosphomevalonate + H + UDP | cytosol | 2.7.1.36 | ERG12 [YMR208W] | -
Squalene epoxidase endoplasmic reticular NADP | H + Nicotinamide adenine dinucleotide phosphate reduced + O2 + Squalene -> S Squalene 2 3 epoxide + H2O + NADP+ | endoplasmic_Reticulum | 1.14.99.7 | ERG1 [YGR175C] and NCP1 [YHR042W] | -
Squalene epoxidase endoplasmic reticular NAD | H + Nicotinamide adenine dinucleotide reduced + O2 + Squalene -> S Squalene 2 3 epoxide + H2O + NAD+ | endoplasmic_Reticulum | 1.14.99.7 | (ERG1 [YGR175C] and CBR1 [YIL043C] and CYB5 [YNL111C]) or (ERG1 [YGR175C] and MCR1 [YKL150W] and CYB5 [YNL111C]) | -
zymosterol ester hydrolase yeast specific extracellular | H2O + 0.01 zymosterol ester yeast specific -> H + 0.02 Hexadecanoate n C160 + 0.655 Hexadecenoate n C161 + 0.01 hexacosanoate n C260 + 0.03 octadecanoate n C180 + 0.27 octadecenoate n C181 + 0.015 tetradecanoate n C140 + 0.01 zymosterol | extra_organism | - | YEH2 [YLR020C] | -
Acyl CoAergosterol acyltransferase yeast specific | 0.01 Ergosterol + 0.655 Hexadecenoyl CoA n C161CoA + 0.01 Hexacosanoyl CoA n C260CoA + 0.27 Octadecenoyl CoA n C181CoA + 0.02 Palmitoyl CoA n C160CoA + 0.03 Stearoyl CoA n C180CoA + 0.015 Tetradecanoyl CoA n C140CoA -> CoA + 0.01 ergosterol ester yeast specific | cytosol | - | ARE1 [YCR048W] or ARE2 [YNR019W] | -
ergosterol ester hydrolase yeast specific | 0.01 ergosterol ester yeast specific + H2O -> 0.01 Ergosterol + H + 0.02 Hexadecanoate n C160 + 0.655 Hexadecenoate n C161 + 0.01 hexacosanoate n C260 + 0.03 octadecanoate n C180 + 0.27 octadecenoate n C181 + 0.015 tetradecanoate n C140 | cytosol | - | TGL1 [YKL140W] or YEH1 [YLL012W] | -
UDP glucoseergosterol glucosyltransferase | Ergosterol + UDPglucose -> ergosterol 3 beta D glucoside + H + UDP | cytosol | 2.4.1.173 | ATG26 [YLR189C] | -

Genes: ERG24, NCP1, ERG5, CBR1, CYB5, MCR1, ERG4, ERG26, ERG27, ERG25, ERG3, ERG2, ERG20, MVD1, ARE1, TGL1, YEH1, YEH2, ARE2, ATG26, BTS1, HMG2, HMG1, ERG13, IDI1, ERG11, ERG7, ERG12, ERG8, ERG6, ERG1, ERG9